Phenylalanine, tyrosine and tryptophan biosynthesis in an organism or community that the file does not name
Subsystem of Thaum_fixed (rlr2931/effective-tribble), a genome-scale metabolic model of an organism or community that the file does not name. It holds 19 reactions and 13 genes.
The model file names no subsystems; reactions are grouped by the subsystem or pathway that their identifiers have in BiGG, VMH, KEGG or MetaCyc, so a group may be only a fragment of its pathway.

1. 2-methyl-4-amino-5-hydroxymethylpyrimidine-diphosphate:4-methyl-5-(2-phosphoethyl)-thiazole 2-methyl-4-aminopyridine-5-methenyltransferase (R01731), EC 2.6.1.57, 2.6.1.78
   Oxaloacetate + Pretyrosine <=> L-Aspartate + Prephenate  (cytoplasm)
   Genes: Nmar_0546

2. Prephenate hydro-lyase (decarboxylating) (R01373), EC 4.2.1.51, 4.2.1.91
   Prephenate => CO2 + H2O + Phenylpyruvate  (cytoplasm)
   Genes: Nmar_1567

3. Chorismate pyruvatemutase (R01715), EC 5.4.99.5
   Chorismate <=> Prephenate  (cytoplasm)

4. Prephenate:NAD + oxidoreductase(decarboxylating) (R01728), EC 1.3.1.12
   NAD + Prephenate => p-hydroxyphenylpyruvate + CO2 + H+ + NADH  (cytoplasm)

5. L-serine hydro-lyase (adding indole; L-tryptophan-forming) (R00674), EC 4.2.1.20, 4.2.1.122
   H2O + L-Tryptophan => L-Serine + indol  (cytoplasm)
   Genes: Nmar_0916 and Nmar_0915

6. (1S,2R)-1-C-(indol-3-yl)glycerol 3-phosphate D-glyceraldehyde-3-phosphate-lyase (R02340), EC 4.1.2.8, 4.2.1.20
   indol + Glyceraldehyde3-phosphate => Indoleglycerol phosphate  (cytoplasm)
   Genes: Nmar_0916 and Nmar_0915

7. L-arogenate hydro-lyase (decarboxylating; L-phenylalanine-forming) (R00691), EC 4.2.1.51, 4.2.1.91
   Pretyrosine => CO2 + H2O + L-Phenylalanine  (cytoplasm)
   Genes: Nmar_1567

8. ATP:shikimate 3-phosphotransferase (R02412), EC 2.7.1.71
   ATP + Shikimate => ADP + 3-phosphoshikimate  (cytoplasm)
   Genes: Nmar_0549

9. Phosphoenolpyruvate:3-phosphoshikimate 5-O-(1-carboxyvinyl)-transferase (R03460), EC 2.5.1.19
   Phosphoenolpyruvate + 3-phosphoshikimate => Phosphate + 5-O--1-Carboxyvinyl-3-phosphoshikimate  (cytoplasm)
   Genes: Nmar_0548

10. 5-O-(1-Carboxyvinyl)-3-phosphoshikimate phosphate-lyase (chorismate-forming) (R01714), EC 4.2.3.5
   5-O--1-Carboxyvinyl-3-phosphoshikimate => Phosphate + Chorismate  (cytoplasm)
   Genes: Nmar_0547

11. chorismate pyruvate-lyase (amino-accepting; anthranilate-forming) (R00985), EC 4.1.3.27
   H2O + Pyruvate + Anthranilate <=> NH3 + Chorismate  (cytoplasm)
   Genes: Nmar_0912 and Nmar_0911

12. Chorismate pyruvate-lyase (amino-accepting) (R00986), EC 4.1.3.27
   L-Glutamine + Chorismate => Pyruvate + L-Glutamate + Anthranilate  (cytoplasm)
   Genes: Nmar_0912 and Nmar_0911

13. N-(5-Phospho-D-ribosyl)anthranilate:pyrophosphate phosphoribosyl-transferase (R01073), EC 2.4.2.18
   PRPP + Anthranilate => PPi + N-5-phosphoribosyl-anthranilate  (cytoplasm)
   Genes: Nmar_0913

14. N-(5-Phospho-beta-D-ribosyl)anthranilate ketol-isomerase (R03509), EC 5.3.1.24
   N-5-phosphoribosyl-anthranilate => 1-(2-carboxyphenylamino)-1-deoxyribulose 5-phosphate  (cytoplasm)
   Genes: Nmar_0914

15. 1-(2-Carboxyphenylamino)-1-deoxy-D-ribulose-5-phosphate carboxy-lyase(cyclizing) (R03508), EC 4.1.1.48
   1-(2-carboxyphenylamino)-1-deoxyribulose 5-phosphate => CO2 + H2O + Indoleglycerol phosphate  (cytoplasm)
   Genes: Nmar_0914

16. Shikimate:NADP + 3-oxidoreductase (R02413), EC 1.1.1.25, 1.1.1.282
   NADP + Shikimate <=> H+ + NADPH + 3-Dehydroshikimate  (cytoplasm)
   Genes: Nmar_0550

17. 3-Dehydroquinate hydro-lyase (R03084), EC 4.2.1.10
   5-Dehydroquinate <=> H2O + 3-Dehydroshikimate  (cytoplasm)
   Genes: Nmar_0551

18. Phosphoenolpyruvate:D-erythrose-4-phosphate (R01826), EC 2.5.1.54, 4.1.2.15
   H2O + Phosphoenolpyruvate + D-Erythrose4-phosphate <=> Phosphate + H+ + DAHP  (cytoplasm)

19. 2-Dehydro-3-deoxy-D-arabino-heptonate 7-phosphate phosphate-lyase (R03083), EC 4.2.3.4, 4.6.1.3
   DAHP => Phosphate + H+ + 5-Dehydroquinate  (cytoplasm)

Genes: Nmar_0546, Nmar_0916, Nmar_0915, Nmar_1567, Nmar_0912, Nmar_0911, Nmar_0913, Nmar_0547, Nmar_0549, Nmar_0550, Nmar_0551, Nmar_0548, Nmar_0914